Histidine metabolism in an organism or community that the file does not name
Subsystem of FNEB6-bin-6 (celawson87/reverseEcology), a genome-scale metabolic model of an organism or community that the file does not name. It holds 19 reactions and 25 genes.
The model file names no subsystems; reactions are grouped by the subsystem or pathway that their identifiers have in BiGG, VMH, KEGG or MetaCyc, so a group may be only a fragment of its pathway.

1. 5-Amino-2-oxopentanoate:2-oxoglutarate aminotransferase (rxn02320_c), EC 2.6.1.9
   2-Oxoglutarate + L-histidinol-phosphate <=> L-Glutamate + imidazole acetol-phosphate  (cytosol)
   Genes: FNEB6-bin-6_CDS_5067 or FNEB6-bin-6_CDS_7907

2. N-Formyl-L-glutamate amidohydrolase (rxn00375_c), EC 3.5.1.68
   H2O + N-Formyl-L-glutamate <=> L-Glutamate + Formate  (cytosol)
   Genes: FNEB6-bin-6_CDS_6211

3. N-Formimino-L-glutamate formiminohydrolase (rxn01639_c), EC 3.5.3.8
   L-Glutamate + Formamide => H2O + N-Formimino-L-glutamate  (cytosol)
   Genes: FNEB6-bin-6_CDS_5602

4. N-Formimino-L-glutamate iminohydrolase (rxn01640_c), EC 3.5.3.13
   H2O + N-Formimino-L-glutamate <=> NH3 + N-Formyl-L-glutamate  (cytosol)
   Genes: FNEB6-bin-6_CDS_6506

5. 5-Formiminotetrahydrofolate:L-glutamate N-formiminotransferase (rxn01641_c), EC 2.1.2.5
   L-Glutamate + 5-Formiminotetrahydrofolate <=> Tetrahydrofolate + N-Formimino-L-glutamate  (cytosol)
   Genes: FNEB6-bin-6_CDS_5638

6. 1 5 phospho D ribosyl ATP diphosphate phospho alpha D ribosyl transferase (rxn00789_c), EC 2.4.2.17
   ATP + PRPP => PPi + H+ + Phosphoribosyl-ATP  (cytosol)
   Genes: FNEB6-bin-6_CDS_7909

7. Phosphoribosyl-ATP pyrophosphohydrolase (rxn02834_c), EC 3.6.1.31
   H2O + Phosphoribosyl-ATP => PPi + 2 H+ + Phosphoribosyl-AMP  (cytosol)
   Genes: FNEB6-bin-6_CDS_7902 and FNEB6-bin-6_CDS_7902

8. 1-(5-phospho-D-ribosyl)-AMP 1,6-hydrolase (rxn02835_c), EC 3.5.4.19
   H2O + Phosphoribosyl-AMP <=> phosphoribosylformiminoaicar-phosphate  (cytosol)
   Genes: (FNEB6-bin-6_CDS_7902 and FNEB6-bin-6_CDS_7902) or FNEB6-bin-6_CDS_4725

9. N 5 Phospho D ribosylformimino 5 amino 1 5 phospho D ribosyl 4 imidazolecarboxamide ketol isomerase (rxn03175_c), EC 5.3.1.16
   H+ + phosphoribosylformiminoaicar-phosphate <=> phosphoribulosylformimino-AICAR-phosphate  (cytosol)
   Genes: FNEB6-bin-6_CDS_6411 or FNEB6-bin-6_CDS_7904

10. Imidazole-glycerol-3-phosphate synthase (rxn03135_c), EC 2.4.2.-, 4.1.3.-, 4.3.2.10
   L-Glutamine + phosphoribulosylformimino-AICAR-phosphate => L-Glutamate + 2 H+ + D-erythro-imidazol-glycerol-phosphate + AICAR  (cytosol)
   Genes: FNEB6-bin-6_CDS_7905 and FNEB6-bin-6_CDS_7903

11. D-erythro-1-(Imidazol-4-yl)glycerol 3-phosphate hydro-lyase (rxn02473_c), EC 4.2.1.19
   D-erythro-imidazol-glycerol-phosphate => H2O + imidazole acetol-phosphate  (cytosol)
   Genes: FNEB6-bin-6_CDS_7906 or FNEB6-bin-6_CDS_8609

12. L-Histidinol-phosphate phosphohydrolase (rxn02160_c), EC 3.1.3.15
   H2O + L-histidinol-phosphate => Phosphate + L-Histidinol  (cytosol)
   Genes: FNEB6-bin-6_CDS_7906 or FNEB6-bin-6_CDS_7818

13. L-Histidinol:NAD+ oxidoreductase (rxn02159_c), EC 1.1.1.23
   NAD + L-Histidinol <=> NADH + H+ + L-Histidinal  (cytosol)
   Genes: FNEB6-bin-6_CDS_7908 or FNEB6-bin-6_CDS_7908

14. L-Histidinal:NAD+ oxidoreductase (rxn00863_c), EC 1.1.1.23
   H2O + NAD + L-Histidinal => NADH + 2 H+ + L-Histidine  (cytosol)
   Genes: FNEB6-bin-6_CDS_7908 or FNEB6-bin-6_CDS_7908

15. L histidine ammonia lyase urocanate forming (rxn00867_c), EC 4.3.1.3
   L-Histidine => NH3 + Urocanate  (cytosol)
   Genes: FNEB6-bin-6_CDS_7018 or FNEB6-bin-6_CDS_7437

16. 4,5-Dihydro-4-oxo-5-imidazolepropanoate hydro-lyase (rxn02085_c), EC 4.2.1.49
   H+ + 4-Imidazolone-5-propanoate <=> H2O + Urocanate  (cytosol)
   Genes: FNEB6-bin-6_CDS_7519

17. L histidine carboxy lyase histamine forming (rxn00866_c), EC 4.1.1.22, 4.1.1.28
   H+ + L-Histidine <=> CO2 + Histamine  (cytosol)
   Genes: FNEB6-bin-6_CDS_7233

18. 4-imidazolone-5-propanoate amidohydrolase (rxn01642_c), EC 3.5.2.7
   H2O + H+ + 4-Imidazolone-5-propanoate => N-Formimino-L-glutamate  (cytosol)
   Genes: FNEB6-bin-6_CDS_8708 or FNEB6-bin-6_CDS_8132

19. Imidazole acetaldehyde:NAD+ oxidoreductase (rxn02853_c), EC 1.2.1.3
   H2O + NAD + Imidazole acetaldehyde => NADH + 2 H+ + 4-Imidazoleacetate  (cytosol)
   Genes: FNEB6-bin-6_CDS_5258 or FNEB6-bin-6_CDS_6504

Genes: FNEB6-bin-6_CDS_5067, FNEB6-bin-6_CDS_7907, FNEB6-bin-6_CDS_7018, FNEB6-bin-6_CDS_7437, FNEB6-bin-6_CDS_6506, FNEB6-bin-6_CDS_7909, FNEB6-bin-6_CDS_7906, FNEB6-bin-6_CDS_7818, FNEB6-bin-6_CDS_7908, FNEB6-bin-6_CDS_6211, FNEB6-bin-6_CDS_7902, FNEB6-bin-6_CDS_4725, FNEB6-bin-6_CDS_6411, FNEB6-bin-6_CDS_7904, FNEB6-bin-6_CDS_8708, FNEB6-bin-6_CDS_8132, FNEB6-bin-6_CDS_7905, FNEB6-bin-6_CDS_7903, FNEB6-bin-6_CDS_5258, FNEB6-bin-6_CDS_6504, FNEB6-bin-6_CDS_5602, FNEB6-bin-6_CDS_7519, FNEB6-bin-6_CDS_7233, FNEB6-bin-6_CDS_8609, FNEB6-bin-6_CDS_5638